output_orthofinder_from_HS (PaulineGHG/aucomana): adenine and adenosine salvage V
Organism: an organism or community that the file does not name
3 reactions and 3 genes.

1. adenosine deaminase (ADENODEAMIN-RXN)
   adenosine + H+ + H2O => inosine + ammonium  (cytosol)
   Genes: EC042_1791

2. inosine kinase (INOSINEKIN-RXN)
   inosine + ATP => H+ + IMP + ADP  (cytosol)
   Genes: EC042_0515

3. purine nucleoside phosphorylase (ADENPHOSPHOR-RXN)
   adenosine + phosphate <=> adenine + α-D-ribose-1-phosphate  (cytosol)
   Genes: EC042_4881